anandamide biosynthesis II in [Clostridium] innocuum
Subsystem of I46 (AGStecher/OMM12-Resource), a genome-scale metabolic model of [Clostridium] innocuum. It holds 4 reactions and 1 gene.

1. CDP-choline:1,2-diacyl-sn-glycerol cholinephosphotransferase (rxn05971_c0), EC 2.7.8.2, 2.7.8.16
   CDPcholine + 1,2-Diacyl-sn-glycerol -> H+ + CMP + Lecithin  (cytosol)
   Genes: QQR24701_1

2. CDP-choline:1-alkyl-2-acetylglycerol cholinephosphotransferase (rxn06652_c0), EC 2.7.8.2, 2.7.8.16
   CDPcholine + 1-Alkyl-2-acetyl-sn-glycerol <-> H+ + CMP + 2-Acetyl-1-alkyl-sn-glycero-3-phosphocholine  (cytosol)
   Genes: QQR24701_1

3. CMP-N-trimethyl-2-aminoethylphosphonate:1,2-diacylglycerol cholinephosphotransferase (rxn06812_c0), EC 2.7.8.2, 2.7.8.16
   CMP-2-trimethylaminoethylphosphonate + 1,2-Diacyl-sn-glycerol <-> H+ + CMP + Diacylglyceryl-2-trimethylaminoethylphosphonate  (cytosol)
   Genes: QQR24701_1

4. rxn07266 (rxn07266_c0), EC 2.7.8.2, 2.7.8.16
   CDPcholine + 1-Alkyl-2-acylglycerol <-> H+ + CMP + 1-Radyl-2-acyl-sn-glycero-3-phosphocholine  (cytosol)
   Genes: QQR24701_1